Pathway: Biosynthesis of secondary metabolites - Massilia litorea (part 3 of 3)
KEGG pathway mlir01110
Organism: Massilia litorea (Prokaryotes > Bacteria > Betaproteobacteria > Massilia)
Genes are placed on KEGG's reference pathway by orthology. The organism may not use every step.

Further reactions:
* CDP-diacylglycerol <=> Phosphatidylserine. CDP-diacylglycerol + L-Serine <=> CMP + Phosphatidylserine (R01800, EC 2.7.8.8). Catalysed by CDP-diacylglycerol---serine O-phosphatidyltransferase: pssA (LPB04_04725), pssA (LPB04_13105).
* Phosphatidylserine <=> Phosphatidylethanolamine. Phosphatidylserine <=> Phosphatidylethanolamine + CO2 (R02055, EC 4.1.1.65). Catalysed by phosphatidylserine decarboxylase: psd (LPB04_19965).
* Phosphatidate <=> CDP-diacylglycerol. CTP + Phosphatidate <=> Diphosphate + CDP-diacylglycerol (R01799, EC 2.7.7.41). Catalysed by phosphatidate cytidylyltransferase: LPB04_15790.
* Phosphatidate <=> 1-Acyl-sn-glycerol 3-phosphate. Phosphatidate + CoA <=> 1-Acyl-sn-glycerol 3-phosphate + Acyl-CoA (R02241, EC 2.3.1.51). Catalysed by 1-acyl-sn-glycerol-3-phosphate acyltransferase: LPB04_09125, LPB04_09175.
* 1,2-Diacyl-sn-glycerol <=> Phosphatidate. ATP + 1,2-Diacyl-sn-glycerol <=> ADP + Phosphatidate (R02240, EC 2.7.1.107). Catalysed by diacylglycerol kinase (ATP): LPB04_10630.
* Phosphatidylcholine <=> (9Z,12Z,15Z)-Octadecatrienoic acid. Phosphatidylcholine + H2O <=> 1-Acyl-sn-glycero-3-phosphocholine + (9Z,12Z,15Z)-Octadecatrienoic acid (R07859, EC 3.1.1.4). Catalysed by phospholipase A1/A2: LPB04_10870.
* Phosphatidylcholine <=> (9Z,12Z,15Z)-Octadecatrienoic acid. Phosphatidylcholine + H2O <=> 2-Acyl-sn-glycero-3-phosphocholine + (9Z,12Z,15Z)-Octadecatrienoic acid (R07860, EC 3.1.1.32). Catalysed by phospholipase A1/A2: LPB04_10870.
* ADP <=> ATP. ATP + NDP <=> ADP + Nucleoside triphosphate (R00331, EC 2.7.4.6). Catalysed by nucleoside-diphosphate kinase: ndk (LPB04_12725).
* L-Glutamate 5-semialdehyde <=> L-Glutamyl 5-phosphate. L-Glutamate 5-semialdehyde + Orthophosphate + NADP+ <=> L-Glutamyl 5-phosphate + NADPH + H+ (R03313, EC 1.2.1.41). Catalysed by glutamate-5-semialdehyde dehydrogenase: LPB04_07675.
* N-Acetyl-L-glutamate 5-semialdehyde <=> N-Acetyl-L-glutamate 5-phosphate. N-Acetyl-L-glutamate 5-semialdehyde + Orthophosphate + NADP+ <=> N-Acetyl-L-glutamate 5-phosphate + NADPH + H+ (R03443, EC 1.2.1.38). Catalysed by N-acetyl-gamma-glutamyl-phosphate reductase: LPB04_02090.
* S-Adenosylmethioninamine + Putrescine <=> Spermidine. S-Adenosylmethioninamine + Putrescine <=> 5'-Methylthioadenosine + Spermidine (R01920, EC 2.5.1.16). Catalysed by spermidine synthase: LPB04_20785.
* sn-Glycerol 3-phosphate <=> Glycerone phosphate. sn-Glycerol 3-phosphate + NAD+ <=> Glycerone phosphate + NADH + H+ (R00842, EC 1.1.1.94). Catalysed by glycerol-3-phosphate dehydrogenase (NAD(P)+): LPB04_06960.
* sn-Glycerol 3-phosphate <=> Glycerone phosphate. sn-Glycerol 3-phosphate + NADP+ <=> Glycerone phosphate + NADPH + H+ (R00844, EC 1.1.1.94). Catalysed by glycerol-3-phosphate dehydrogenase (NAD(P)+): LPB04_06960.
* sn-Glycerol 3-phosphate <=> Glycerone phosphate. sn-Glycerol 3-phosphate + FAD <=> Glycerone phosphate + FADH2 (R00848, EC 1.1.5.3). Catalysed by glycerol-3-phosphate dehydrogenase: glpD (LPB04_15060), glpD (LPB04_23870).
* sn-Glycerol 3-phosphate <=> 1-Acyl-sn-glycerol 3-phosphate. Acyl phosphate + sn-Glycerol 3-phosphate <=> 1-Acyl-sn-glycerol 3-phosphate + Orthophosphate (R12241, EC 2.3.1.275). Catalysed by acyl phosphate:glycerol-3-phosphate acyltransferase: plsY (LPB04_09405).
* D-Ribulose 5-phosphate <=> D-Xylulose 5-phosphate (R01529, EC 5.1.3.1). Catalysed by ribulose-phosphate 3-epimerase: rpe (LPB04_02605).
* 2-Polyprenyl-6-methoxyphenol <=> 2-Polyprenyl-6-methoxy-1,4-benzoquinone. 2-Polyprenyl-6-methoxyphenol + Oxygen <=> 2-Polyprenyl-6-methoxy-1,4-benzoquinone + H2O (R08773, EC 1.14.13.-). Catalysed by 2-octaprenyl-6-methoxyphenol hydroxylase: LPB04_07560.
* 2-Polyprenyl-6-methoxy-1,4-benzoquinone <=> 2-Polyprenyl-3-methyl-6-methoxy-1,4-benzoquinone. 2-Polyprenyl-6-methoxy-1,4-benzoquinone + S-Adenosyl-L-methionine <=> 2-Polyprenyl-3-methyl-6-methoxy-1,4-benzoquinone + S-Adenosyl-L-homocysteine (R08774). Catalysed by demethylmenaquinone methyltransferase / 2-methoxy-6-polyprenyl-1,4-benzoquinol methylase: ubiE.
* 2-Polyprenyl-3-methyl-6-methoxy-1,4-benzoquinone <=> 2-Polyprenyl-3-methyl-5-hydroxy-6-methoxy-1,4-benzoquinone. 2-Polyprenyl-3-methyl-6-methoxy-1,4-benzoquinone + Reduced acceptor + Oxygen <=> 2-Polyprenyl-3-methyl-5-hydroxy-6-methoxy-1,4-benzoquinone + Acceptor + H2O (R08775, EC 1.14.13.-). Catalysed by 3-demethoxyubiquinol 3-hydroxylase: coq7.
* D-Fructose 6-phosphate <=> D-Fructose 1,6-bisphosphate. ATP + D-Fructose 6-phosphate <=> ADP + D-Fructose 1,6-bisphosphate (R00756, EC 2.7.1.11). Catalysed by ATP-dependent phosphofructokinase / diphosphate-dependent phosphofructokinase: LPB04_08035, LPB04_18375.
* D-Fructose 1,6-bisphosphate <=> Glycerone phosphate + D-Glyceraldehyde 3-phosphate (R01068, EC 4.1.2.13). Catalysed by fructose-bisphosphate aldolase, class II: LPB04_08170.
* D-Glyceraldehyde 3-phosphate <=> Glycerone phosphate (R01015, EC 5.3.1.1). Catalysed by triosephosphate isomerase (TIM): LPB04_13260.
* D-Glyceraldehyde 3-phosphate <=> 3-Phospho-D-glyceroyl phosphate. D-Glyceraldehyde 3-phosphate + Orthophosphate + NAD+ <=> 3-Phospho-D-glyceroyl phosphate + NADH + H+ (R01061, EC 1.2.1.12). Catalysed by glyceraldehyde 3-phosphate dehydrogenase (phosphorylating): gap (LPB04_00395).
* D-Glyceraldehyde 3-phosphate + D-Fructose 6-phosphate <=> D-Erythrose 4-phosphate + D-Xylulose 5-phosphate. D-Fructose 6-phosphate + D-Glyceraldehyde 3-phosphate <=> D-Erythrose 4-phosphate + D-Xylulose 5-phosphate (R01067, EC 2.2.1.1). Catalysed by transketolase: tkt (LPB04_00400), LPB04_15890, LPB04_15895.
* D-Glyceraldehyde 3-phosphate + Sedoheptulose 7-phosphate <=> D-Xylulose 5-phosphate + D-Ribose 5-phosphate. Sedoheptulose 7-phosphate + D-Glyceraldehyde 3-phosphate <=> D-Ribose 5-phosphate + D-Xylulose 5-phosphate (R01641, EC 2.2.1.1). Catalysed by transketolase: tkt, LPB04_15890, LPB04_15895.
* D-Ribose 5-phosphate <=> 5-Phospho-alpha-D-ribose 1-diphosphate. ATP + D-Ribose 5-phosphate <=> AMP + 5-Phospho-alpha-D-ribose 1-diphosphate (R01049, EC 2.7.6.1). Catalysed by ribose-phosphate pyrophosphokinase: LPB04_03625.
* D-Ribose 5-phosphate <=> D-Ribulose 5-phosphate (R01056, EC 5.3.1.6). Catalysed by ribose 5-phosphate isomerase A: rpiA (LPB04_11485).
* D-Glyceraldehyde 3-phosphate + Sedoheptulose 7-phosphate <=> D-Erythrose 4-phosphate + D-Fructose 6-phosphate. Sedoheptulose 7-phosphate + D-Glyceraldehyde 3-phosphate <=> D-Erythrose 4-phosphate + D-Fructose 6-phosphate (R08575, EC 2.2.1.2). Catalysed by transaldolase: tal (LPB04_11370).
* D-Fructose 6-phosphate <=> D-Fructose 1,6-bisphosphate. D-Fructose 1,6-bisphosphate + H2O <=> D-Fructose 6-phosphate + Orthophosphate (R00762, EC 3.1.3.11). Catalysed by fructose-1,6-bisphosphatase I: LPB04_09865.
* D-Fructose 6-phosphate <=> D-Fructose 1,6-bisphosphate. Diphosphate + D-Fructose 6-phosphate <=> Orthophosphate + D-Fructose 1,6-bisphosphate (R00764, EC 2.7.1.90). Catalysed by ATP-dependent phosphofructokinase / diphosphate-dependent phosphofructokinase: LPB04_08035, LPB04_18375.
* L-2-Aminoadipate <=> 2-Oxoadipate. L-2-Aminoadipate + 2-Oxoglutarate <=> 2-Oxoadipate + L-Glutamate (R01939, EC 2.6.1.39). Catalysed by 2-aminoadipate transaminase: LPB04_13690.
* 2-Oxoadipate <=> Glutaryl-CoA. 2-Oxoadipate + CoA + NAD+ <=> Glutaryl-CoA + CO2 + NADH + H+ (R01933, EC 1.2.1.-). Catalysed by dihydrolipoyl dehydrogenase: LPB04_05110, lpdA; 2-oxoglutarate dehydrogenase E2 component (dihydrolipoamide succinyltransferase): odhB.
* Glutaryl-CoA <=> Crotonoyl-CoA. Glutaryl-CoA + Electron-transferring flavoprotein <=> Crotonoyl-CoA + Reduced electron-transferring flavoprotein + CO2 (R02488, EC 1.3.8.6). Catalysed by glutaryl-CoA dehydrogenase: LPB04_08210, LPB04_16645.
* Indole <=> L-Tryptophan. L-Serine + Indole <=> L-Tryptophan + H2O (R00674, EC 4.2.1.20). Catalysed by tryptophan synthase alpha chain: LPB04_12250; tryptophan synthase beta chain: trpB.
* L-Arginine <=> Agmatine. L-Arginine <=> Agmatine + CO2 (R00566, EC 4.1.1.19). Catalysed by arginine decarboxylase: LPB04_19120.
* Prephenate <=> 3-(4-Hydroxyphenyl)pyruvate. Prephenate + NAD+ <=> 3-(4-Hydroxyphenyl)pyruvate + CO2 + NADH + H+ (R01728, EC 1.3.1.12). Catalysed by prephenate dehydrogenase: LPB04_22500.
* Isocitrate <=> Oxalosuccinate. Isocitrate + NADP+ <=> Oxalosuccinate + NADPH + H+ (R01899, EC 1.1.1.42). Catalysed by isocitrate dehydrogenase: icd (LPB04_22090), LPB04_22100.
* Oxalosuccinate <=> 2-Oxoglutarate. Oxalosuccinate <=> 2-Oxoglutarate + CO2 (R00268, EC 1.1.1.42). Catalysed by isocitrate dehydrogenase: icd, LPB04_22100.
* (S)-Malate <=> Fumarate. (S)-Malate <=> Fumarate + H2O (R01082, EC 4.2.1.2). Catalysed by fumarate hydratase, class I: LPB04_23215; fumarate hydratase, class II: fumC (LPB04_22645).
* D-Glucose 1-phosphate <=> alpha-D-Glucose 6-phosphate (R00959, EC 5.4.2.2). Catalysed by phosphoglucomutase: LPB04_10105; phosphomannomutase / phosphoglucomutase: LPB04_09150.
* alpha-D-Glucose 6-phosphate <=> beta-D-Glucose 6-phosphate (R02739, EC 5.1.3.15, 5.3.1.9). Catalysed by glucose-6-phosphate 1-epimerase: LPB04_09320; glucose-6-phosphate isomerase: pgi (LPB04_11420).
* beta-D-Glucose 6-phosphate <=> D-Glucono-1,5-lactone 6-phosphate. beta-D-Glucose 6-phosphate + NADP+ <=> D-Glucono-1,5-lactone 6-phosphate + NADPH + H+ (R02736, EC 1.1.1.363, 1.1.1.49). Catalysed by glucose-6-phosphate 1-dehydrogenase: zwf (LPB04_11410), zwf (LPB04_16575).
* beta-D-Glucose 6-phosphate <=> D-Glucono-1,5-lactone 6-phosphate. beta-D-Glucose 6-phosphate + NAD+ <=> D-Glucono-1,5-lactone 6-phosphate + NADH + H+ (R10907, EC 1.1.1.363). Catalysed by glucose-6-phosphate 1-dehydrogenase: zwf.
* alpha-D-Glucose 6-phosphate <=> beta-D-Fructose 6-phosphate (R02740, EC 5.3.1.9). Catalysed by glucose-6-phosphate isomerase: pgi.
* alpha-D-Glucose 6-phosphate <=> D-Fructose 6-phosphate (R13199, EC 5.3.1.9). Catalysed by glucose-6-phosphate isomerase: pgi.
* D-Glucose 1-phosphate <=> D-Glucose 6-phosphate (R08639, EC 5.4.2.2). Catalysed by phosphoglucomutase: LPB04_10105; phosphomannomutase / phosphoglucomutase: LPB04_09150.
* D-Glucose 6-phosphate <=> D-Glucose. ATP + D-Glucose <=> ADP + D-Glucose 6-phosphate (R00299, EC 2.7.1.2). Catalysed by glucokinase: LPB04_00310, LPB04_10125, LPB04_10165.
* D-Gluconic acid <=> 6-Phospho-D-gluconate. ATP + D-Gluconic acid <=> ADP + 6-Phospho-D-gluconate (R01737, EC 2.7.1.12). Catalysed by gluconokinase: LPB04_18695.
* D-Glucose 6-phosphate <=> D-Fructose 6-phosphate (R00771, EC 5.3.1.9). Catalysed by glucose-6-phosphate isomerase: pgi.
* 1D-myo-Inositol 3-phosphate <=> myo-Inositol. 1D-myo-Inositol 3-phosphate + H2O <=> myo-Inositol + Orthophosphate (R01187, EC 3.1.3.25). Catalysed by myo-inositol-1(or 4)-monophosphatase: LPB04_21235.
* Starch <=> Maltose + Dextrin. Starch <=> Dextrin + Maltose (R02112, EC 3.2.1.1). Catalysed by alpha-amylase: LPB04_10110.
* Maltodextrin <=> Maltose. Maltodextrin + H2O <=> Maltose (R11262, EC 3.2.1.1). Catalysed by alpha-amylase: LPB04_10110.
* alpha,alpha-Trehalose <=> D-Glucose. alpha,alpha-Trehalose + Orthophosphate <=> D-Glucose + beta-D-Glucose 1-phosphate (R02727, EC 2.4.1.64). Catalysed by alpha,alpha-trehalose phosphorylase: LPB04_06745.
* L-Homoserine <=> O-Succinyl-L-homoserine. Succinyl-CoA + L-Homoserine <=> CoA + O-Succinyl-L-homoserine (R01777, EC 2.3.1.46). Catalysed by homoserine O-acetyltransferase/O-succinyltransferase: LPB04_02365.
* Succinate <=> Succinyl-CoA. ATP + Succinate + CoA <=> ADP + Orthophosphate + Succinyl-CoA (R00405, EC 6.2.1.5). Catalysed by succinyl-CoA synthetase alpha subunit: sucD (LPB04_08090); succinyl-CoA synthetase beta subunit: sucC (LPB04_08085).
* Succinate <=> Fumarate. Quinone + Succinate <=> Hydroquinone + Fumarate (R02164, EC 1.3.5.1). Catalysed by succinate dehydrogenase flavoprotein subunit: LPB04_12545; succinate dehydrogenase iron-sulfur subunit: LPB04_12550; succinate dehydrogenase cytochrome b subunit: sdhC (LPB04_12535); succinate dehydrogenase membrane anchor subunit: sdhD (LPB04_12540).
* Succinate <=> Succinyl-CoA. Succinyl-CoA + Acetate <=> Acetyl-CoA + Succinate (R10343, EC 2.8.3.18). Catalysed by succinyl-CoA:acetate CoA-transferase: LPB04_03045.
* L-Threonine <=> Glycine. L-Threonine <=> Glycine + Acetaldehyde (R00751, EC 4.1.2.48). Catalysed by threonine aldolase: ltaE (LPB04_13030).
* L-Threonine <=> 2-Oxobutanoate. L-Threonine <=> 2-Oxobutanoate + Ammonia (R00996, EC 4.3.1.19). Catalysed by threonine dehydratase: ilvA; L-serine/L-threonine ammonia-lyase: LPB04_12910.
* Links Echinenone and 3'-Hydroxyechinenone. Echinenone + 2 Reduced ferredoxin + H+ + Oxygen <=> 3'-Hydroxyechinenone + 2 Oxidized ferredoxin + H2O (R07561, EC 1.14.15.24). Catalysed by beta-carotene 3-hydroxylase: LPB04_10345.
* Links 3'-Hydroxyechinenone and Adonixanthin. 3'-Hydroxyechinenone + 2 Reduced ferredoxin + H+ + Oxygen <=> Adonixanthin + 2 Oxidized ferredoxin + H2O (R07569, EC 1.14.15.24). Catalysed by beta-carotene 3-hydroxylase: LPB04_10345.
* Echinenone <=> 3-Hydroxyechinenone. Echinenone + 2 Reduced ferredoxin + H+ + Oxygen <=> 3-Hydroxyechinenone + 2 Oxidized ferredoxin + H2O (R07562, EC 1.14.15.24). Catalysed by beta-carotene 3-hydroxylase: LPB04_10345.
* 3-Hydroxyechinenone <=> Adonixanthin. 3-Hydroxyechinenone + 2 Reduced ferredoxin + H+ + Oxygen <=> Adonixanthin + 2 Oxidized ferredoxin + H2O (R07570, EC 1.14.15.24). Catalysed by beta-carotene 3-hydroxylase: LPB04_10345.
* Zeaxanthin <=> Zeaxanthin diglucoside. Zeaxanthin + 2 UDP-glucose <=> Zeaxanthin diglucoside + 2 UDP (R07574, EC 2.4.1.276). Catalysed by zeaxanthin glucosyltransferase: LPB04_10365.
* Penicillin <=> 6-Aminopenicillanate. Penicillin + H2O <=> Carboxylate + 6-Aminopenicillanate (R02170, EC 3.5.1.11). Catalysed by penicillin G amidase: LPB04_21495.
* Fe-coproporphyrin III <=> Coproporphyrin III. Fe-coproporphyrin III + 2 H+ <=> Coproporphyrin III + Fe2+ (R11329, EC 4.99.1.9). Catalysed by protoporphyrin/coproporphyrin ferrochelatase: LPB04_07885.
* Aminofructose 6-phosphate <=> Iminoerythrose 4-phosphate. Aminofructose 6-phosphate + D-Ribose 5-phosphate <=> Iminoerythrose 4-phosphate + Sedoheptulose 7-phosphate (R06590, EC 2.2.1.1). Catalysed by transketolase: tkt, LPB04_15890, LPB04_15895.
* AMP <=> ADP. ATP + AMP <=> 2 ADP (R00127, EC 2.7.4.3). Catalysed by adenylate kinase: adk (LPB04_22290).
* IMP <=> 1-(5'-Phosphoribosyl)-5-formamido-4-imidazolecarboxamide. IMP + H2O <=> 1-(5'-Phosphoribosyl)-5-formamido-4-imidazolecarboxamide (R01127, EC 3.5.4.10). Catalysed by phosphoribosylaminoimidazolecarboxamide formyltransferase / IMP cyclohydrolase: purH (LPB04_02035).
* IMP <=> Xanthosine 5'-phosphate. IMP + NAD+ + H2O <=> Xanthosine 5'-phosphate + NADH + H+ (R01130, EC 1.1.1.205). Catalysed by IMP dehydrogenase: guaB (LPB04_16025).
* Xanthosine 5'-phosphate <=> Xanthine. Xanthosine 5'-phosphate + Diphosphate <=> Xanthine + 5-Phospho-alpha-D-ribose 1-diphosphate (R02142, EC 2.4.2.8). Catalysed by hypoxanthine phosphoribosyltransferase: LPB04_06195.
* Xanthosine 5'-phosphate <=> Xanthosine. Xanthosine 5'-phosphate + H2O <=> Xanthosine + Orthophosphate (R02719, EC 3.1.3.5). Catalysed by 5'-nucleotidase: LPB04_00915, LPB04_19370; 5'/3'-nucleotidase: surE (LPB04_12695).
* Xanthosine <=> Xanthine. Xanthosine + Orthophosphate <=> Xanthine + alpha-D-Ribose 1-phosphate (R02297, EC 2.4.2.1). Catalysed by purine-nucleoside phosphorylase: xapA (LPB04_00830).
* L-Asparagine <=> L-Aspartate. L-Asparagine + H2O <=> L-Aspartate + Ammonia (R00485, EC 3.5.1.1). Catalysed by L-asparaginase: LPB04_05005; L-asparaginase / beta-aspartyl-peptidase: LPB04_18350.
* Sulfate <=> Adenylyl sulfate. ATP + Sulfate <=> Diphosphate + Adenylyl sulfate (R00529, EC 2.7.7.4). Catalysed by sulfate adenylyltransferase subunit 1: LPB04_21960; sulfate adenylyltransferase subunit 2: cysD (LPB04_21955).
* L-Asparagine <=> L-Aspartate. ATP + L-Aspartate + L-Glutamine + H2O <=> AMP + Diphosphate + L-Asparagine + L-Glutamate (R00578, EC 6.3.5.4). Catalysed by asparagine synthase (glutamine-hydrolysing): LPB04_06630, LPB04_17825.
* Ethanol <=> Acetaldehyde. Ethanol + NADP+ <=> Acetaldehyde + NADPH + H+ (R00746, EC 1.1.1.2). Catalysed by alcohol dehydrogenase (NADP+): LPB04_14380.
* Ethanol <=> Acetaldehyde. Ethanol + NAD+ <=> Acetaldehyde + NADH + H+ (R00754, EC 1.1.1.1). Catalysed by S-(hydroxymethyl)glutathione dehydrogenase / alcohol dehydrogenase: LPB04_01960, LPB04_04585.
* 5-Phosphoribosylamine <=> 5-Phospho-alpha-D-ribose 1-diphosphate. 5-Phosphoribosylamine + Diphosphate + L-Glutamate <=> L-Glutamine + 5-Phospho-alpha-D-ribose 1-diphosphate + H2O (R01072, EC 2.4.2.14). Catalysed by amidophosphoribosyltransferase: purF (LPB04_12275).
* L-Leucine <=> 4-Methyl-2-oxopentanoate. L-Leucine + 2-Oxoglutarate <=> 4-Methyl-2-oxopentanoate + L-Glutamate (R01090, EC 2.6.1.42). Catalysed by branched-chain amino acid aminotransferase: LPB04_17055.
* Butanoyl-CoA <=> Crotonoyl-CoA. Butanoyl-CoA + FAD <=> FADH2 + Crotonoyl-CoA (R01175, EC 1.3.8.1, 1.3.8.7). Catalysed by butyryl-CoA dehydrogenase: LPB04_05455; acyl-CoA dehydrogenase: LPB04_19640.
* alpha-D-Glucose <=> beta-D-Glucose (R01602, EC 5.1.3.3). Catalysed by aldose 1-epimerase: LPB04_16895, LPB04_23075.
* beta-D-Glucose <=> beta-D-Glucose 6-phosphate. ATP + beta-D-Glucose <=> ADP + beta-D-Glucose 6-phosphate (R01600, EC 2.7.1.2). Catalysed by glucokinase: LPB04_00310, LPB04_10125, LPB04_10165.
* Apo-[acyl-carrier protein] <=> Acyl-carrier protein. CoA + Apo-[acyl-carrier protein] <=> Adenosine 3',5'-bisphosphate + Acyl-carrier protein (R01625, EC 2.7.8.7). Catalysed by holo-[acyl-carrier protein] synthase: LPB04_14125.
* alpha-D-Glucose <=> alpha-D-Glucose 6-phosphate. ATP + alpha-D-Glucose <=> ADP + alpha-D-Glucose 6-phosphate (R01786, EC 2.7.1.2). Catalysed by glucokinase: LPB04_00310, LPB04_10125, LPB04_10165.
* (S)-2-Methylbutanoyl-CoA <=> 2-Methylbut-2-enoyl-CoA. (S)-2-Methylbutanoyl-CoA + Acceptor <=> 2-Methylbut-2-enoyl-CoA + Reduced acceptor (R03172, EC 1.3.8.1, 1.3.8.7). Catalysed by butyryl-CoA dehydrogenase: LPB04_05455; acyl-CoA dehydrogenase: LPB04_19640.
* Links (S)-2-Methylbutanoyl-CoA and CoA. (S)-2-Methylbutanoyl-CoA + Enzyme N6-(dihydrolipoyl)lysine <=> CoA + [Dihydrolipoyllysine-residue (2-methylpropanoyl)transferase] S-(2-methylbutanoyl)dihydrolipoyllysine (R03174, EC 2.3.1.168). Catalysed by 2-oxoisovalerate dehydrogenase E2 component (dihydrolipoyl transacylase): LPB04_17300.
* (S,S)-Butane-2,3-diol <=> (S)-Acetoin. (S,S)-Butane-2,3-diol + NAD+ <=> (S)-Acetoin + NADH + H+ (R03707, EC 1.1.1.76). Catalysed by meso-butanediol dehydrogenase / (S,S)-butanediol dehydrogenase / diacetyl reductase: LPB04_13230.
* 5-Phosphoribosylamine <=> 5'-Phosphoribosylglycinamide. ATP + 5-Phosphoribosylamine + Glycine <=> ADP + Orthophosphate + 5'-Phosphoribosylglycinamide (R04144, EC 6.3.4.13). Catalysed by phosphoribosylamine---glycine ligase: purD (LPB04_09820).
* 5'-Phosphoribosylglycinamide <=> 5'-Phosphoribosyl-N-formylglycinamide. 10-Formyltetrahydrofolate + 5'-Phosphoribosylglycinamide <=> Tetrahydrofolate + 5'-Phosphoribosyl-N-formylglycinamide (R04325, EC 2.1.2.2). Catalysed by phosphoribosylglycinamide formyltransferase 1: LPB04_10515.
* 5'-Phosphoribosyl-N-formylglycinamide <=> 2-(Formamido)-N1-(5'-phosphoribosyl)acetamidine. ATP + 5'-Phosphoribosyl-N-formylglycinamide + L-Glutamine + H2O <=> ADP + Orthophosphate + 2-(Formamido)-N1-(5'-phosphoribosyl)acetamidine + L-Glutamate (R04463, EC 6.3.5.3). Catalysed by phosphoribosylformylglycinamidine synthase: purL (LPB04_18075).
* 2-(Formamido)-N1-(5'-phosphoribosyl)acetamidine <=> Aminoimidazole ribotide. ATP + 2-(Formamido)-N1-(5'-phosphoribosyl)acetamidine <=> ADP + Orthophosphate + Aminoimidazole ribotide (R04208, EC 6.3.3.1). Catalysed by phosphoribosylformylglycinamidine cyclo-ligase: purM (LPB04_08030).
* Aminoimidazole ribotide <=> 5-Carboxyamino-1-(5-phospho-D-ribosyl)imidazole. ATP + Aminoimidazole ribotide + HCO3- <=> ADP + Orthophosphate + 5-Carboxyamino-1-(5-phospho-D-ribosyl)imidazole (R07404, EC 6.3.4.18). Catalysed by 5-(carboxyamino)imidazole ribonucleotide synthase: LPB04_08185.
* 5-Carboxyamino-1-(5-phospho-D-ribosyl)imidazole <=> 1-(5-Phospho-D-ribosyl)-5-amino-4-imidazolecarboxylate (R07405, EC 5.4.99.18). Catalysed by 5-(carboxyamino)imidazole ribonucleotide mutase: purE (LPB04_08180).
* 1-(5-Phospho-D-ribosyl)-5-amino-4-imidazolecarboxylate <=> 1-(5'-Phosphoribosyl)-5-amino-4-(N-succinocarboxamide)-imidazole. ATP + 1-(5-Phospho-D-ribosyl)-5-amino-4-imidazolecarboxylate + L-Aspartate <=> ADP + Orthophosphate + 1-(5'-Phosphoribosyl)-5-amino-4-(N-succinocarboxamide)-imidazole (R04591, EC 6.3.2.6). Catalysed by phosphoribosylaminoimidazole-succinocarboxamide synthase: LPB04_08175.
* 1-(5'-Phosphoribosyl)-5-amino-4-(N-succinocarboxamide)-imidazole <=> 1-(5'-Phosphoribosyl)-5-amino-4-imidazolecarboxamide. 1-(5'-Phosphoribosyl)-5-amino-4-(N-succinocarboxamide)-imidazole <=> Fumarate + 1-(5'-Phosphoribosyl)-5-amino-4-imidazolecarboxamide (R04559, EC 4.3.2.2). Catalysed by adenylosuccinate lyase: purB (LPB04_04175).
* 1-(5'-Phosphoribosyl)-5-amino-4-imidazolecarboxamide <=> 1-(5'-Phosphoribosyl)-5-formamido-4-imidazolecarboxamide. 10-Formyltetrahydrofolate + 1-(5'-Phosphoribosyl)-5-amino-4-imidazolecarboxamide <=> Tetrahydrofolate + 1-(5'-Phosphoribosyl)-5-formamido-4-imidazolecarboxamide (R04560, EC 2.1.2.3). Catalysed by phosphoribosylaminoimidazolecarboxamide formyltransferase / IMP cyclohydrolase: purH.
* 5'-Phosphoribosylglycinamide <=> 5'-Phosphoribosyl-N-formylglycinamide. Formate + ATP + 5'-Phosphoribosylglycinamide <=> ADP + Orthophosphate + 5'-Phosphoribosyl-N-formylglycinamide (R06974, EC 6.3.1.21). Catalysed by phosphoribosylglycinamide formyltransferase 2: purT (LPB04_12870).
* 2-Octaprenyl-6-methoxy-1,4-benzoquinone <=> 2-Octaprenyl-3-methyl-6-methoxy-1,4-benzoquinone. 2-Octaprenyl-6-methoxy-1,4-benzoquinone + S-Adenosyl-L-methionine <=> 2-Octaprenyl-3-methyl-6-methoxy-1,4-benzoquinone + S-Adenosyl-L-homocysteine (R04990). Catalysed by demethylmenaquinone methyltransferase / 2-methoxy-6-polyprenyl-1,4-benzoquinol methylase: ubiE.
* 2-Octaprenyl-3-methyl-5-hydroxy-6-methoxy-1,4-benzoquinone <=> Ubiquinone-8. 2-Octaprenyl-3-methyl-5-hydroxy-6-methoxy-1,4-benzoquinone + S-Adenosyl-L-methionine <=> Ubiquinone-8 + S-Adenosyl-L-homocysteine (R05614, EC 2.1.1.64). Catalysed by 2-polyprenyl-6-hydroxyphenyl methylase / 3-demethylubiquinone-9 3-methyltransferase: ubiG.
* Diplopterol <=> Squalene. Squalene + H2O <=> Diplopterol (R07323, EC 4.2.1.129). Catalysed by squalene-hopene/tetraprenyl-beta-curcumene cyclase: shc (LPB04_14425).
* meso-2,3-Butanediol <=> (R)-Acetoin. meso-2,3-Butanediol + NAD+ <=> (R)-Acetoin + NADH + H+ (R10505, EC 1.1.1.-). Catalysed by meso-butanediol dehydrogenase / (S,S)-butanediol dehydrogenase / diacetyl reductase: LPB04_13230.
* UDP-glucose <=> D-Glucose 1-phosphate. UTP + D-Glucose 1-phosphate <=> Diphosphate + UDP-glucose (R00289, EC 2.7.7.9). Catalysed by UTP--glucose-1-phosphate uridylyltransferase: LPB04_09550, galU (LPB04_15680); UTP---glucose-1-phosphate uridylyltransferase: LPB04_22195.
* D-Fructose <=> D-Fructose 6-phosphate. ATP + D-Fructose <=> ADP + D-Fructose 6-phosphate (R00760, EC 2.7.1.4). Catalysed by fructokinase: LPB04_04165.
* Sucrose <=> D-Fructose. Sucrose + H2O <=> D-Fructose + D-Glucose (R00801, EC 3.2.1.20). Catalysed by alpha-glucosidase: LPB04_10160.
* (S)-3-Methyl-2-oxopentanoic acid + Enzyme N6-(lipoyl)lysine <=> [Dihydrolipoyllysine-residue (2-methylpropanoyl)transferase] S-(2-methylbutanoyl)dihydrolipoyllysine + CO2 (R04225, EC 1.2.4.4). Catalysed by 2-oxoisovalerate dehydrogenase E1 component subunit alpha: LPB04_17310; 2-oxoisovalerate dehydrogenase E1 component subunit beta: LPB04_17305.
* Prephytoene diphosphate <=> all-trans-Phytoene + Diphosphate (R07270, EC 2.5.1.32). Catalysed by 15-cis-phytoene synthase: LPB04_10350, hpnD.
* Enzyme N6-(dihydrolipoyl)lysine + NAD+ <=> Enzyme N6-(lipoyl)lysine + NADH + H+ (R07618, EC 1.8.1.4). Catalysed by dihydrolipoyl dehydrogenase: LPB04_05110, lpdA.

Other genes on the map:
* plsX (LPB04_14035): phosphate acyltransferase PlsX [K03621; EC 2.3.1.274]

Modules complete in this genome:
* Valine/isoleucine biosynthesis, pyruvate => valine / 2-oxobutanoate => isoleucine (M00019)
* Cysteine biosynthesis, serine => cysteine (M00021)
* Shikimate pathway, phosphoenolpyruvate + erythrose-4P => chorismate (M00022)
* Tryptophan biosynthesis, chorismate => tryptophan (M00023)
* Phenylalanine biosynthesis, chorismate => phenylpyruvate => phenylalanine (M00024)
* Riboflavin biosynthesis, plants and bacteria, GTP => riboflavin/FMN/FAD (M00125)
* Histidine biosynthesis, PRPP => histidine (M00026)
* Glyoxylate cycle (M00012)
* Threonine biosynthesis, aspartate => homoserine => threonine (M00018)
* Heme biosynthesis, plants and bacteria, glutamate => heme (M00121)
* Lycopene biosynthesis, geranylgeranyl-PP => lycopene (M00097)
* Leucine biosynthesis, 2-oxoisovalerate => 2-oxoisocaproate (M00432)
* dTDP-L-Rha biosynthesis, Glc-1P => dTDP-L-Rha (M00793)
* Zeaxanthin biosynthesis, lycopene => beta-carotene => zeaxanthin (M01045)

Related pathways:
* Glycolysis / Gluconeogenesis; Citrate cycle (TCA cycle); Pentose phosphate pathway; Ascorbate and aldarate metabolism; Ubiquinone and other terpenoid-quinone biosynthesis; Arginine biosynthesis; Purine metabolism; Alanine, aspartate and glutamate metabolism; Glycine, serine and threonine metabolism; Monobactam biosynthesis; Cysteine and methionine metabolism; Valine, leucine and isoleucine degradation; Valine, leucine and isoleucine biosynthesis; Lysine biosynthesis; Carbapenem biosynthesis; Histidine metabolism; Tryptophan metabolism; Phenylalanine, tyrosine and tryptophan biosynthesis; Novobiocin biosynthesis; Cyanoamino acid metabolism; Starch and sucrose metabolism; Streptomycin biosynthesis; Polyketide sugar unit biosynthesis; Acarbose and validamycin biosynthesis; Glycerophospholipid metabolism; alpha-Linolenic acid metabolism; Glyoxylate and dicarboxylate metabolism; Butanoate metabolism; Riboflavin metabolism; Pantothenate and CoA biosynthesis; Porphyrin metabolism; Terpenoid backbone biosynthesis; Carotenoid biosynthesis; Sesquiterpenoid and triterpenoid biosynthesis; Biosynthesis of various alkaloids; Biosynthesis of various plant secondary metabolites
